One subsystem of AGORA2 Escherichia coli KTE24, a genome-scale metabolic model of Escherichia coli KTE24, version 2.01: 15 reactions and 22 genes.

1. 4-amino-5-hydroxymethyl-2-methylpyrimidine synthetase
   5-amino-1-(5-phospho-D-ribosyl)imidazole + H2O → 4-Amino-5-hydroxymethyl-2-methylpyrimidine + glycolaldehyde + 0.5 O2 + phosphate  (cytosol)
   Genes: WEG_RS21655

2. hydroxymethylpyrimidine kinase (ATP), EC 2.7.1.49
   4-Amino-5-hydroxymethyl-2-methylpyrimidine + ATP → 4-Amino-2-methyl-5-phosphomethylpyrimidine + ADP + H+  (cytosol)
   Genes: WEG_RS14400

3. phosphomethylpyrimidine kinase, EC 2.7.4.7
   4-Amino-2-methyl-5-phosphomethylpyrimidine + ATP → 2-Methyl-4-amino-5-hydroxymethylpyrimidine diphosphate + ADP  (cytosol)
   Genes: 1169343.3.1731_18.peg

4. thiamine-phosphate diphosphorylase, EC 2.5.1.3
   2-Methyl-4-amino-5-hydroxymethylpyrimidine diphosphate + 4-Methyl-5-(2-phosphoethyl)-thiazole + H+ → Diphosphate + Thiamin monophosphate  (cytosol)
   Genes: WEG_RS21660

5. Thiamin Phosphatase, EC 3.1.3.1, 3.1.3.100, 3.1.3.2
   H2O + Thiamin monophosphate → phosphate + Thiamin  (cytosol)
   Genes: WP_001298457.1

6. thiamine kinase, EC 2.7.1.89
   ATP + Thiamin → ADP + H+ + Thiamin monophosphate  (cytosol)
   Genes: WP_001116574.1 or WEG_RS10480

7. thiamine-phosphate kinase, EC 2.7.4.16
   ATP + Thiamin monophosphate → ADP + Thiamine diphosphate  (cytosol)
   Genes: WEG_RS11790 or WP_000742096.1

8. Thiamine-phosphate diphosphorylase
   2-Methyl-4-amino-5-hydroxymethylpyrimidine diphosphate + 4-Methyl-5-[2-(phosphonooxy)ethyl]-1,3-thiazole-2-carboxylate + 2 H+ ⇌ CO2 + Diphosphate + Thiamin monophosphate  (cytosol)
   Genes: 1169343.3.4981_5.peg

9. thiaminase, EC 3.5.99.2
   H2O + Thiamin → 4-Amino-5-hydroxymethyl-2-methylpyrimidine + 4-Methyl-5-(2-hydroxyethyl)-thiazole + H+  (cytosol)
   Genes: WP_001237072.1 or WEG_RS12895

10. hydroxyethylthiazole kinase, EC 2.7.1.50
   4-Methyl-5-(2-hydroxyethyl)-thiazole + ATP → 4-Methyl-5-(2-phosphoethyl)-thiazole + ADP + H+  (cytosol)
   Genes: WP_001195576.1 or WEG_RS14395

11. 4-amino-2-methyl-5-phosphomethylpyrimidine synthetase
   5-amino-1-(5-phospho-D-ribosyl)imidazole + H2O + NAD+ → 4-Amino-2-methyl-5-phosphomethylpyrimidine + 2 Formate + 3 H+ + NADH  (cytosol)

12. 4-amino-2-methyl-5-phosphomethylpyrimidine synthetase
   5-amino-1-(5-phospho-D-ribosyl)imidazole + S-Adenosyl-L-methionine → 4-Amino-2-methyl-5-phosphomethylpyrimidine + carbon monoxide + 5-Deoxyadenosine + Formate + 2 H+ + L-methionine  (cytosol)
   Genes: 1169343.3.4982_16.peg

13. tRNA uracil 4-sulfurtransferase
   Adenylyl-[ThiS protein] + S-sulfanylcysteine-[IscS protein] + NADPH ⇌ AMP + HS-[IscS protein] + NADP+ + Thiocarboxy-[ThiS protein]  (cytosol)
   Genes: 1169343.3.2281_21.peg

14. Thiazole synthase
   1-deoxy-D-xylulose 5-phosphate + Iminoglycine + Thiocarboxy-[ThiS protein] ⇌ 2-[(2R,5Z)-2-Carboxy-4-methylthiazol-5(2H)-ylidene]ethyl phosphate + 2 H2O + H+ + [ThiS protein]  (cytosol)
   Genes: 1169343.3.4978.peg

15. thiazole phosphate synthesis
   ATP + L-cysteine + 1-deoxy-D-xylulose 5-phosphate + L-tyrosine → 4-Hydroxy-benzyl alcohol + 4-Methyl-5-(2-phosphoethyl)-thiazole + L-alanine + AMP + CO2 + H2O + H+ + Diphosphate  (cytosol)
   Genes: unknown gene and WEG_RS21665 and unknown gene and (WP_001166230.1 or WEG_RS21670) and WP_000144556.1 and WEG_RS21675

Subsystem: Thiamine metabolism